Folate transport and metabolism - Cobetia sp. D5
KEGG pathway cobd04981
Organism: Cobetia sp. D5 (Prokaryotes > Bacteria > other Gammaproteobacteria > Cobetia)
Derived from the reference map by orthology, which does not show that the pathway is active here.
Only part of this genome's gene assignments is listed here.
Class: Organismal Systems > Digestive system

## Genes
mmuM (U0O11_09170): homocysteine S-methyltransferase [K00547; EC 2.1.1.10]
metH (U0O11_08620): 5-methyltetrahydrofolate--homocysteine methyltransferase [K00548; EC 2.1.1.13]
glyA (U0O11_02210): glycine hydroxymethyltransferase [K00600; EC 2.1.2.1]
glyA (U0O11_13120): glycine hydroxymethyltransferase [K00600; EC 2.1.2.1]
